Pathway: Pyruvate metabolism - Brucella abortus A13334
KEGG pathway baa00620
Organism: Brucella abortus A13334 (Prokaryotes > Bacteria > Alphaproteobacteria > Brucella)
Derived from the reference map by orthology, which does not show that the pathway is active here.
Class: Metabolism > Carbohydrate metabolism

## Pyruvate oxidation, pyruvate => acetyl-CoA (module M00307, complete in this genome)
Step 1: Pyruvate + Thiamin diphosphate => 2-(alpha-Hydroxyethyl)thiamine diphosphate. Pyruvate + Thiamin diphosphate <=> 2-(alpha-Hydroxyethyl)thiamine diphosphate + CO2 (R00014, EC 1.2.4.1). Catalysed by pyruvate dehydrogenase E1 component subunit alpha: BAA13334_I02170; pyruvate dehydrogenase E1 component subunit beta: BAA13334_I02171.
Step 2: 2-(alpha-Hydroxyethyl)thiamine diphosphate + Enzyme N6-(lipoyl)lysine <=> [Dihydrolipoyllysine-residue acetyltransferase] S-acetyldihydrolipoyllysine + Thiamin diphosphate (R03270, EC 1.2.4.1). Catalysed by pyruvate dehydrogenase E1 component subunit alpha: BAA13334_I02170; pyruvate dehydrogenase E1 component subunit beta: BAA13334_I02171.
Step 3: [Dihydrolipoyllysine-residue acetyltransferase] S-acetyldihydrolipoyllysine <=> Acetyl-CoA + Enzyme N6-(dihydrolipoyl)lysine. Acetyl-CoA + Enzyme N6-(dihydrolipoyl)lysine <=> CoA + [Dihydrolipoyllysine-residue acetyltransferase] S-acetyldihydrolipoyllysine (R02569, EC 2.3.1.12). Catalysed by pyruvate dehydrogenase E2 component (dihydrolipoyllysine-residue acetyltransferase): BAA13334_I02173, BAA13334_II00267.
- Alternative to steps 1-3: Pyruvate => Acetyl-CoA. Pyruvate + CoA + NAD+ <=> Acetyl-CoA + CO2 + NADH + H+ (R00209, EC 1.2.1.104). Catalysed by pyruvate dehydrogenase E1 component subunit alpha: BAA13334_I02170; pyruvate dehydrogenase E1 component subunit beta: BAA13334_I02171; dihydrolipoyl dehydrogenase: BAA13334_I00923, BAA13334_I02174, BAA13334_II01340; pyruvate dehydrogenase E2 component (dihydrolipoyllysine-residue acetyltransferase): BAA13334_I02173, BAA13334_II00267.
Step 4: Enzyme N6-(dihydrolipoyl)lysine <=> Enzyme N6-(lipoyl)lysine. Enzyme N6-(dihydrolipoyl)lysine + NAD+ <=> Enzyme N6-(lipoyl)lysine + NADH + H+ (R07618, EC 1.8.1.4). Catalysed by dihydrolipoyl dehydrogenase: BAA13334_I00923, BAA13334_I02174, BAA13334_II01340.

## CAM (Crassulacean acid metabolism), light (module M00169, complete in this genome)
Step 1: (S)-Malate <=> Pyruvate + CO2. (S)-Malate + NADP+ <=> Pyruvate + CO2 + NADPH + H+ (R00216, EC 1.1.1.40). Catalysed by malate dehydrogenase (oxaloacetate-decarboxylating)(NADP+): BAA13334_I00233, BAA13334_I00234, BAA13334_I02351.
Step 2: Pyruvate <=> Phosphoenolpyruvate. ATP + Pyruvate + Orthophosphate <=> AMP + Phosphoenolpyruvate + Diphosphate (R00206, EC 2.7.9.1). Catalysed by pyruvate, orthophosphate dikinase: BAA13334_I03129.

## Further reactions
- Acetyl phosphate <=> Acetate. ATP + Acetate <=> ADP + Acetyl phosphate (R00315, EC 2.7.2.1). Catalysed by acetate kinase: BAA13334_II01528.
- Oxaloacetate <=> (S)-Malate. (S)-Malate + NAD+ <=> Oxaloacetate + NADH + H+ (R00342, EC 1.1.1.37). Catalysed by malate dehydrogenase: BAA13334_I00906.
- Phosphoenolpyruvate => Pyruvate. ATP + Pyruvate <=> ADP + Phosphoenolpyruvate (R00200, EC 2.7.1.40). Catalysed by pyruvate kinase: BAA13334_I01181.
- Acetate <=> Acetyl adenylate. ATP + Acetate <=> Diphosphate + Acetyl adenylate (R00316, EC 6.2.1.1). Catalysed by acetyl-CoA synthetase: BAA13334_I01092, BAA13334_II01449.
- Acetyl adenylate <=> Acetyl-CoA. Acetyl adenylate + CoA <=> AMP + Acetyl-CoA (R00236, EC 6.2.1.1). Catalysed by acetyl-CoA synthetase: BAA13334_I01092, BAA13334_II01449.
- Acetyl-CoA => Acetoacetyl-CoA. 2 Acetyl-CoA <=> CoA + Acetoacetyl-CoA (R00238, EC 2.3.1.9). Catalysed by acetyl-CoA C-acetyltransferase: BAA13334_I01150, BAA13334_II00925, BAA13334_II01454.
- Acetyl-CoA => (S)-Malate. (S)-Malate + CoA <=> Acetyl-CoA + H2O + Glyoxylate (R00472, EC 2.3.3.9). Catalysed by malate synthase: BAA13334_I01348.
- Pyruvate => Oxaloacetate. ATP + Pyruvate + HCO3- <=> ADP + Orthophosphate + Oxaloacetate (R00344, EC 6.4.1.1). Catalysed by pyruvate carboxylase: BAA13334_I01137.
- Acetate <=> Acetyl-CoA. Succinyl-CoA + Acetate <=> Acetyl-CoA + Succinate (R10343, EC 2.8.3.18). Catalysed by succinyl-CoA:acetate CoA-transferase: BAA13334_I02290.
- Acetyl-CoA => Malonyl-CoA. ATP + Acetyl-CoA + HCO3- <=> ADP + Orthophosphate + Malonyl-CoA (R00742, EC 6.4.1.2). Catalysed by acetyl-CoA carboxylase, biotin carboxylase subunit: BAA13334_I02526; acetyl-CoA carboxylase carboxyl transferase subunit beta: BAA13334_I00613; acetyl-CoA carboxylase biotin carboxyl carrier protein: BAA13334_I02523.
- Acetyl-CoA => alpha-Isopropylmalate. alpha-Isopropylmalate + CoA <=> Acetyl-CoA + 3-Methyl-2-oxobutanoic acid + H2O (R01213, EC 2.3.3.13). Catalysed by 2-isopropylmalate synthase: BAA13334_I01464, BAA13334_I02879.
- (R)-Lactate => Pyruvate. (R)-Lactate + 2 Ferricytochrome c <=> Pyruvate + 2 Ferrocytochrome c + 2 H+ (R00197, EC 1.1.2.4). Catalysed by D-lactate dehydrogenase (cytochrome): BAA13334_I01721.
- Oxaloacetate <=> Phosphoenolpyruvate. ATP + Oxaloacetate <=> ADP + Phosphoenolpyruvate + CO2 (R00341, EC 4.1.1.49). Catalysed by phosphoenolpyruvate carboxykinase (ATP): BAA13334_I00646.
- Phosphoenolpyruvate => Pyruvate. Nucleoside triphosphate + Pyruvate <=> NDP + Phosphoenolpyruvate (R02320, EC 2.7.1.40). Catalysed by pyruvate kinase: BAA13334_I01181.
- (S)-Malate <=> Fumarate. (S)-Malate <=> Fumarate + H2O (R01082, EC 4.2.1.2). Catalysed by fumarate hydratase, class I: BAA13334_I02436; fumarate hydratase, class II: BAA13334_II00514.
- Acetaldehyde <=> Acetate. Acetaldehyde + NAD+ + H2O <=> Acetate + NADH + H+ (R00710, EC 1.2.1.3). Catalysed by aldehyde dehydrogenase (NAD+): BAA13334_I00141, BAA13334_II01126, BAA13334_II01738.
- Acetaldehyde <=> Acetate. Acetaldehyde + NADP+ + H2O <=> Acetate + NADPH + H+ (R00711, EC 1.2.1.-). Catalysed by aldehyde dehydrogenase: BAA13334_I00142.
- Ethanol <=> Acetaldehyde. Ethanol + NAD+ <=> Acetaldehyde + NADH + H+ (R00754, EC 1.1.1.1). Catalysed by S-(hydroxymethyl)glutathione dehydrogenase / alcohol dehydrogenase: BAA13334_I00256; alcohol dehydrogenase, propanol-preferring: BAA13334_I00140, BAA13334_I02281.
- (R)-S-Lactoylglutathione => (R)-Lactate. (R)-S-Lactoylglutathione + H2O <=> Glutathione + (R)-Lactate (R01736, EC 3.1.2.6). Catalysed by hydroxyacylglutathione hydrolase: BAA13334_I00893, BAA13334_I01553.
- (R)-Lactaldehyde <=> Methylglyoxal. (R)-Lactaldehyde + NAD+ <=> Methylglyoxal + NADH + H+ (R02527, EC 1.1.1.79). Catalysed by glyoxylate/hydroxypyruvate reductase: BAA13334_I00467.
- (R)-S-Lactoylglutathione <=> Methylglyoxal. (R)-S-Lactoylglutathione <=> Glutathione + Methylglyoxal (R02530, EC 4.4.1.5). Catalysed by lactoylglutathione lyase: BAA13334_I00386, BAA13334_I01960.

## Other genes on the map
- BAA13334_I00744: acetyl-coenzyme
- BAA13334_I00719: coenzyme
- BAA13334_II00727: L-lactate dehydrogenase [K29125; EC 1.1.5.15]

## Modules complete in this genome
- Pyruvate oxidation, pyruvate => acetyl-CoA (M00307)
- CAM (Crassulacean acid metabolism), light (M00169)
